Histidine metabolism - Sulfolobus acidocaldarius DSM 639
KEGG pathway sai00340
Organism: Sulfolobus acidocaldarius DSM 639 (Prokaryotes > Archaea > Thermoproteota > Sulfolobus)
The steps and any description are KEGG's general ones. This genome's genes are matched to them by orthology.
Class: Metabolism > Amino acid metabolism

Histidine biosynthesis, PRPP => histidine (module M00026, partly present)
1. 5-Phospho-alpha-D-ribose 1-diphosphate <=> 1-(5-Phospho-D-ribosyl)-ATP. 1-(5-Phospho-D-ribosyl)-ATP + Diphosphate <=> ATP + 5-Phospho-alpha-D-ribose 1-diphosphate (R01071, EC 2.4.2.17). Catalysed by ATP phosphoribosyltransferase: hisG (Saci_1575).
2. 1-(5-Phospho-D-ribosyl)-ATP => Phosphoribosyl-AMP. 1-(5-Phospho-D-ribosyl)-ATP + H2O <=> Phosphoribosyl-AMP + Diphosphate (R04035, EC 3.6.1.31). Catalysed by phosphoribosyl-ATP pyrophosphohydrolase: Saci_1580.
3. Phosphoribosyl-AMP => 5-(5-Phospho-D-ribosylaminoformimino)-1-(5-phosphoribosyl)-imidazole-4-carboxamide. Phosphoribosyl-AMP + H2O <=> 5-(5-Phospho-D-ribosylaminoformimino)-1-(5-phosphoribosyl)-imidazole-4-carboxamide (R04037, EC 3.5.4.19). Catalysed by phosphoribosyl-AMP cyclohydrolase: hisI (Saci_1582).
4. 5-(5-Phospho-D-ribosylaminoformimino)-1-(5-phosphoribosyl)-imidazole-4-carboxamide <=> N-(5'-Phospho-D-1'-ribulosylformimino)-5-amino-1-(5''-phospho-D-ribosyl)-4-imidazolecarboxamide (R04640, EC 5.3.1.16). Catalysed by phosphoribosylformimino-5-aminoimidazole carboxamide ribotide isomerase: hisA (Saci_1576).
5. N-(5'-Phospho-D-1'-ribulosylformimino)-5-amino-1-(5''-phospho-D-ribosyl)-4-imidazolecarboxamide => D-erythro-1-(Imidazol-4-yl)glycerol 3-phosphate. N-(5'-Phospho-D-1'-ribulosylformimino)-5-amino-1-(5''-phospho-D-ribosyl)-4-imidazolecarboxamide + L-Glutamine <=> D-erythro-1-(Imidazol-4-yl)glycerol 3-phosphate + 1-(5'-Phosphoribosyl)-5-amino-4-imidazolecarboxamide + L-Glutamate (R04558, EC 4.3.2.10). Catalysed by imidazole glycerol-phosphate synthase subunit HisF: hisF (Saci_1578); imidazole glycerol-phosphate synthase subunit HisH: hisH (Saci_1581).
6. D-erythro-1-(Imidazol-4-yl)glycerol 3-phosphate => 3-(Imidazol-4-yl)-2-oxopropyl phosphate. D-erythro-1-(Imidazol-4-yl)glycerol 3-phosphate <=> 3-(Imidazol-4-yl)-2-oxopropyl phosphate + H2O (R03457, EC 4.2.1.19). Catalysed by imidazoleglycerol-phosphate dehydratase: hisB (Saci_1577).
7. 3-(Imidazol-4-yl)-2-oxopropyl phosphate <=> L-Histidinol phosphate. L-Histidinol phosphate + 2-Oxoglutarate <=> 3-(Imidazol-4-yl)-2-oxopropyl phosphate + L-Glutamate (R03243, EC 2.6.1.9). Catalysed by histidinol-phosphate aminotransferase: Saci_0454, hisC (Saci_1574).
8. L-Histidinol phosphate => L-Histidinol. Reaction R03013. No gene is listed for this step.
9. L-Histidinol => L-Histidinal. L-Histidinol + NAD+ <=> L-Histidinal + NADH + H+ (R03012, EC 1.1.1.23). Catalysed by histidinol dehydrogenase: Saci_1579.
10. L-Histidinal => L-Histidine. L-Histidinal + H2O + NAD+ <=> L-Histidine + NADH + H+ (R01163, EC 1.1.1.23). Catalysed by histidinol dehydrogenase: Saci_1579.

Further reactions
- Imidazole-4-acetaldehyde => Imidazole-4-acetate. Imidazole-4-acetaldehyde + NAD+ + H2O <=> Imidazole-4-acetate + NADH + H+ (R04065, EC 1.2.1.3). Catalysed by aldehyde dehydrogenase (NAD+): Saci_1857.
